Pathway: Citrate cycle (TCA cycle) - Escherichia coli O83:H1 NRG 857C (AIEC)
KEGG pathway eln00020
Organism: Escherichia coli O83:H1 NRG 857C (AIEC) (Prokaryotes > Bacteria > Enterobacteria > Escherichia)
Projected from a reference pathway through KEGG orthologs, so not all of it need apply to this organism.
Class: Metabolism > Carbohydrate metabolism

The citrate cycle (TCA cycle, Krebs cycle) is an important aerobic pathway for the final steps of the oxidation of carbohydrates and fatty acids. The cycle starts with acetyl-CoA, the activated form of acetate, derived from glycolysis and pyruvate oxidation for carbohydrates and from beta oxidation of fatty acids. The two-carbon acetyl group in acetyl-CoA is transferred to the four-carbon compound of oxaloacetate to form the six-carbon compound of citrate. In a series of reactions two carbons in citrate are oxidized to CO2 and the reaction pathway supplies NADH for use in the oxidative phosphorylation and other metabolic processes. The pathway also supplies important precursor metabolites including 2-oxoglutarate. At the end of the cycle the remaining four-carbon part is transformed back to oxaloacetate. According to the genome sequence data, many organisms seem to lack genes for the full cycle, but contain genes for specific segments.

Citrate cycle (TCA cycle, Krebs cycle) (module M00009, complete in this genome):
1) Acetyl-CoA + Oxaloacetate <=> Citrate. Citrate + CoA <=> Acetyl-CoA + H2O + Oxaloacetate (R00351, EC 2.3.3.1, 2.3.3.5). Catalysed by citrate synthase: gltA (NRG857_03205); 2-methylcitrate synthase: NRG857_01630.
2) Citrate <=> Isocitrate. Citrate <=> cis-Aconitate + H2O (R01325, EC 4.2.1.3). Catalysed by aconitate hydratase: NRG857_06560; aconitate hydratase 2 / 2-methylisocitrate dehydratase: NRG857_00615. Then: Isocitrate <=> cis-Aconitate + H2O (R01900, EC 4.2.1.3). Catalysed by aconitate hydratase: NRG857_06560; aconitate hydratase 2 / 2-methylisocitrate dehydratase: NRG857_00615. Alternatively: Citrate <=> Isocitrate (R01324, EC 4.2.1.3). Catalysed by aconitate hydratase: NRG857_06560; aconitate hydratase 2 / 2-methylisocitrate dehydratase: NRG857_00615.
3) Isocitrate => 2-Oxoglutarate. Isocitrate + NADP+ <=> Oxalosuccinate + NADPH + H+ (R01899, EC 1.1.1.42). Catalysed by isocitrate dehydrogenase: NRG857_05485. Then: Oxalosuccinate <=> 2-Oxoglutarate + CO2 (R00268, EC 1.1.1.42). Catalysed by isocitrate dehydrogenase: NRG857_05485. Alternatively: Isocitrate + NADP+ <=> 2-Oxoglutarate + CO2 + NADPH + H+ (R00267, EC 1.1.1.42). Catalysed by isocitrate dehydrogenase: NRG857_05485.
4) 2-Oxoglutarate + Enzyme N6-(lipoyl)lysine => [Dihydrolipoyllysine-residue succinyltransferase] S-succinyldihydrolipoyllysine. 2-Oxoglutarate + Thiamin diphosphate <=> 3-Carboxy-1-hydroxypropyl-ThPP + CO2 (R00621, EC 1.2.4.2). Catalysed by 2-oxoglutarate dehydrogenase E1 component: sucA (NRG857_03230), sucA (NRG857_20255). Then: 3-Carboxy-1-hydroxypropyl-ThPP + Enzyme N6-(lipoyl)lysine <=> [Dihydrolipoyllysine-residue succinyltransferase] S-succinyldihydrolipoyllysine + Thiamin diphosphate (R03316, EC 1.2.4.2). Catalysed by 2-oxoglutarate dehydrogenase E1 component: sucA. Alternatively: 2-Oxoglutarate + Enzyme N6-(lipoyl)lysine <=> [Dihydrolipoyllysine-residue succinyltransferase] S-succinyldihydrolipoyllysine + CO2 (R01700, EC 1.2.4.2). Catalysed by 2-oxoglutarate dehydrogenase E1 component: sucA.
5) [Dihydrolipoyllysine-residue succinyltransferase] S-succinyldihydrolipoyllysine <=> Succinyl-CoA + Enzyme N6-(dihydrolipoyl)lysine. Succinyl-CoA + Enzyme N6-(dihydrolipoyl)lysine <=> CoA + [Dihydrolipoyllysine-residue succinyltransferase] S-succinyldihydrolipoyllysine (R02570, EC 2.3.1.61). Catalysed by 2-oxoglutarate dehydrogenase E2 component (dihydrolipoamide succinyltransferase): NRG857_03235, NRG857_20260.
6) Enzyme N6-(dihydrolipoyl)lysine <=> Enzyme N6-(lipoyl)lysine. Enzyme N6-(dihydrolipoyl)lysine + NAD+ <=> Enzyme N6-(lipoyl)lysine + NADH + H+ (R07618, EC 1.8.1.4). Catalysed by dihydrolipoyl dehydrogenase: NRG857_00605, NRG857_20265.
7) Succinyl-CoA <=> Succinate. ATP + Succinate + CoA <=> ADP + Orthophosphate + Succinyl-CoA (R00405, EC 6.2.1.5). Catalysed by succinyl-CoA synthetase alpha subunit: NRG857_03245, NRG857_20275; succinyl-CoA synthetase beta subunit: sucC (NRG857_03240), NRG857_20270.
8) Succinate <=> Fumarate. Quinone + Succinate <=> Hydroquinone + Fumarate (R02164, EC 1.3.5.1). Catalysed by succinate dehydrogenase flavoprotein subunit: sdhA (NRG857_03220); succinate dehydrogenase iron-sulfur subunit: sdhB (NRG857_03225); succinate dehydrogenase cytochrome b subunit: sdhC (NRG857_03210); succinate dehydrogenase membrane anchor subunit: sdhD (NRG857_03215); succinate dehydrogenase flavoprotein subunit: NRG857_21140; succinate dehydrogenase iron-sulfur subunit: NRG857_21135; succinate dehydrogenase subunit C: NRG857_21130; succinate dehydrogenase subunit D: NRG857_21125.
9) Fumarate <=> (S)-Malate. (S)-Malate <=> Fumarate + H2O (R01082, EC 4.2.1.2). Catalysed by fumarate hydratase D: NRG857_08390; fumarate hydratase, class I: NRG857_08075, NRG857_20675; fumarate hydratase, class II: fumC (NRG857_08070); fumarate hydratase E: NRG857_14385.
10) (S)-Malate => Oxaloacetate. (S)-Malate + NAD+ <=> Oxaloacetate + NADH + H+ (R00342, EC 1.1.1.37). Catalysed by malate dehydrogenase: NRG857_16015. Alternatively: (S)-Malate + Quinone <=> Oxaloacetate + Hydroquinone (R00361, EC 1.1.5.4). Catalysed by malate dehydrogenase (quinone): NRG857_11215.

Pyruvate oxidation, pyruvate => acetyl-CoA (module M00307, complete in this genome):
1) Pyruvate + Thiamin diphosphate => 2-(alpha-Hydroxyethyl)thiamine diphosphate. Pyruvate + Thiamin diphosphate <=> 2-(alpha-Hydroxyethyl)thiamine diphosphate + CO2 (R00014, EC 1.2.4.1). Catalysed by pyruvate dehydrogenase E1 component: aceE (NRG857_00595).
2) 2-(alpha-Hydroxyethyl)thiamine diphosphate + Enzyme N6-(lipoyl)lysine <=> [Dihydrolipoyllysine-residue acetyltransferase] S-acetyldihydrolipoyllysine + Thiamin diphosphate (R03270, EC 1.2.4.1). Catalysed by pyruvate dehydrogenase E1 component: aceE.
3) [Dihydrolipoyllysine-residue acetyltransferase] S-acetyldihydrolipoyllysine <=> Acetyl-CoA + Enzyme N6-(dihydrolipoyl)lysine. Acetyl-CoA + Enzyme N6-(dihydrolipoyl)lysine <=> CoA + [Dihydrolipoyllysine-residue acetyltransferase] S-acetyldihydrolipoyllysine (R02569, EC 2.3.1.12). Catalysed by pyruvate dehydrogenase E2 component (dihydrolipoyllysine-residue acetyltransferase): aceF (NRG857_00600).
* Alternative to steps 1-3: Pyruvate => Acetyl-CoA. Pyruvate + CoA + NAD+ <=> Acetyl-CoA + CO2 + NADH + H+ (R00209, EC 1.2.1.104). Catalysed by pyruvate dehydrogenase E1 component: aceE; dihydrolipoyl dehydrogenase: NRG857_00605, NRG857_20265; pyruvate dehydrogenase E2 component (dihydrolipoyllysine-residue acetyltransferase): aceF. Alternatively: 2 Reduced ferredoxin + Acetyl-CoA + CO2 + 2 H+ <=> 2 Oxidized ferredoxin + Pyruvate + CoA (R01196, EC 1.2.7.1). Catalysed by pyruvate-ferredoxin/flavodoxin oxidoreductase: NRG857_06920. Alternatively: Pyruvate + CoA + Oxidized flavodoxin <=> Acetyl-CoA + CO2 + Reduced flavodoxin (R10866, EC 1.2.8.1). Catalysed by pyruvate-ferredoxin/flavodoxin oxidoreductase: NRG857_06920.
4) Enzyme N6-(dihydrolipoyl)lysine <=> Enzyme N6-(lipoyl)lysine. Reaction R07618 (NRG857_00605, NRG857_20265), as in step 6 of module M00009.

Further reactions:
* Oxaloacetate => Phosphoenolpyruvate. ATP + Oxaloacetate <=> ADP + Phosphoenolpyruvate + CO2 (R00341, EC 4.1.1.49). Catalysed by phosphoenolpyruvate carboxykinase (ATP): NRG857_16845.

Compounds on the reference map, across all species:
Pyruvate; Acetyl-CoA; 2-Oxoglutarate; Oxaloacetate; Succinate; Thiamin diphosphate; Phosphoenolpyruvate; Succinyl-CoA; Fumarate; (S)-Malate; Citrate; Isocitrate; cis-Aconitate; 2-(alpha-Hydroxyethyl)thiamine diphosphate; Oxalosuccinate; 3-Carboxy-1-hydroxypropyl-ThPP; Enzyme N6-(lipoyl)lysine; Enzyme N6-(dihydrolipoyl)lysine; [Dihydrolipoyllysine-residue succinyltransferase] S-succinyldihydrolipoyllysine; [Dihydrolipoyllysine-residue acetyltransferase] S-acetyldihydrolipoyllysine

Modules complete in this genome:
* Citrate cycle, first carbon oxidation, oxaloacetate => 2-oxoglutarate (M00010)
* Citrate cycle, second carbon oxidation, 2-oxoglutarate => oxaloacetate (M00011)
* Gluconeogenesis, oxaloacetate => fructose-6P (M00003)
* Citrate cycle (TCA cycle, Krebs cycle) (M00009)
* Pyruvate oxidation, pyruvate => acetyl-CoA (M00307)
* Methylcitrate cycle (M00982)

Related pathways:
* Glycolysis / Gluconeogenesis; Ascorbate and aldarate metabolism; Fatty acid biosynthesis; Fatty acid degradation; Oxidative phosphorylation; Arginine biosynthesis; Alanine, aspartate and glutamate metabolism; Valine, leucine and isoleucine degradation; Tyrosine metabolism; D-Amino acid metabolism; Glyoxylate and dicarboxylate metabolism
